One subsystem of AGORA2 Salmonella enterica subsp enterica serovar Stanley str 06 0538, a genome-scale metabolic model of Salmonella enterica subsp enterica serovar Stanley str 06 0538, version 2.01: 3 reactions and 5 genes.

- H2O + Se-Adenosylselenohomocysteine → Adenosine + Selenohomocysteine in the cytosol. Se-Adenosylselenohomocysteine Hydrolase (EC 3.3.1.1), encoded by WP_001007166.1.
- ATP + H2O + Selenide → AMP + phosphate + Selenophosphate in the cytosol. Selenophosphate Synthase (EC 2.7.9.3), encoded by (WP_024154527.1 or L096_RS0106245) or WP_000434523.1.
- Selenophosphate + L-Seryl-tRNA(Sec) → H+ + phosphate + L-Selenocysteinyl-tRNA(Sec) in the cytosol. selenocysteine synthase (EC 2.9.1.1), encoded by WP_000933978.1.

Genes: WP_001007166.1, WP_000933978.1, WP_024154527.1, L096_RS0106245, WP_000434523.1

Subsystem: Selenoamino acid metabolism